Fructose and mannose metabolism in Saccharomyces cerevisiae S288C
Subsystem of The Consensus Genome-Scale Metabolic Model of Yeast (hongzhonglu/digital_cell_course), a genome-scale metabolic model of Saccharomyces cerevisiae S288C. It holds 7 reactions and 7 genes.

reaction | equation | compartment | EC | gene rule | PMID
mannose-1-phosphate guanylyltransferase | D-mannose 1-phosphate + GTP + H+ => diphosphate + GDP-alpha-D-mannose | cytoplasm | 2.7.7.13 | PSA1 | -
phosphomannomutase | D-mannose 1-phosphate <=> D-mannose 6-phosphate | cytoplasm | 5.4.2.8 | SEC53 | -
mannose-6-phosphate isomerase | D-mannose 6-phosphate <=> D-fructose 6-phosphate | cytoplasm | 5.3.1.8 | PMI40 | -
fructose-1-phosphate kinase | ATP + D-fructose 1-phosphate => ADP + D-fructose 1,6-bisphosphate + H+ | cytoplasm | - | - | -
ATP:D-fructose-6-phosphate 2-phosphotransferase | ATP + beta-D-Fructose 6-phosphate => ADP + beta-D-fructose 2,6-bisphosphate + H+ | cytoplasm | 2.7.1.105, 3.1.3.46 | YLR345W | -
fructose-2,6-bisphosphate 2-phosphatase | beta-D-fructose 2,6-bisphosphate + H2O => D-fructose 6-phosphate + phosphate | cytoplasm | 3.1.3.46 | YLR345W or FBP26 | -
D-glyceraldehyde kinase | ATP + D-glyceraldehyde => ADP + glyceraldehyde 3-phosphate + H+ | cytoplasm | 2.7.1.28 | DAK1 or DAK2 | -

Genes: YLR345W, FBP26, PSA1, PMI40, SEC53, DAK1, DAK2